# Efferocytosis - Pteropus vampyrus (Indian flying fox)
KEGG pathway pgig04148
Organism: Pteropus vampyrus (Indian flying fox) (Eukaryotes > Animals > Mammals > Chiroptera)
The steps and any description are KEGG's general ones. This genome's genes are matched to them by orthology.
Class: Cellular Processes > Transport and catabolism

[Interactions and regulation (reference wiring, genes placed by orthology)]
  CASP3 activates XKR9 group (XKR9, XKR7, XKR4, XKR6).
  CASP3 inhibits ATP8A1 group (ATP8A1, ATP8A2, ATP11B, ATP11C, ATP11A).
  XKR9 group binds BSG.
  XKR9 group changes state to Phosphatidylserine.
  Phosphatidylserine binds MFGE8, GAS6, PROS1, ADGRB1, TIMD4/HAVCR1/HAVCR2, AGER and STAB1/STAB2.
  MFGE8 binds ITGAV.
  ITGAV binds ITGB3/ITGB5.
  ITGB3/ITGB5 binds PTK2.
  PTK2 phosphorylates BCAR1.
  BCAR1 binds CRKL group (CRKL, CRK, 120609335 [CRK], 120614038 [CRK]).
  CRKL group activates DOCK1 by binding.
  DOCK1 activates RAC1.
  RAC1 activates ABCA1.
  GAS6 binds MERTK, AXL and TYRO3.
  MERTK indirectly activates MAPK1/MAPK3.
  MAPK1/MAPK3 indirectly induces expression of PTGS2 and ATP2A2/ATP2A1/ATP2A3.
  PTGS2 indirectly activates Prostaglandin E2.
  Prostaglandin E2 activates PTGER2/PTGER4.
  PTGER2/PTGER4 indirectly activates CREB1.
  CREB1 induces expression of TGFB1.
  ATP2A2/ATP2A1/ATP2A3 indirectly inhibits CAMK2A group (CAMK2A, CAMK2D, CAMK2B, CAMK2G).
  CAMK2A group phosphorylates MAPK13 group (MAPK13, MAPK14, MAPK12, MAPK11).
  MAPK13 group phosphorylates MAPKAPK2.
  MAPKAPK2 changes state to ALOX5 (phosphorylation).
  AXL binds ELMO1.
  ELMO1 binds DOCK1.
  TYRO3 binds ELMO1.
  PROS1 binds MERTK and TYRO3.
  ADGRB1 binds ELMO1.
  TIMD4/HAVCR1/HAVCR2 activates RAC1.
  AGER binds RAC1.
  STAB1/STAB2 binds GULP1.
  GULP1 activates RAC1.
  ATP8A1 group binds TMEM30A/TMEM30B.
  ATP8A1 group changes state to Phosphatidylserine.
  ATP binds P2RY2/P2RY6/P2RY12.
  UTP binds P2RY2/P2RY6/P2RY12.
  Sphingosine 1-phosphate binds S1PR1.
  S1PR1 activates NFATC2 group (NFATC2, NFATC1, NFATC3, NFATC4).
  NFATC2 group induces expression of HIF1A/ARNT.
  HIF1A/ARNT induces expression of EPO.
  EPO binds EPOR.
  EPOR activates JAK2.
  JAK2 phosphorylates MAPK1/MAPK3.
  MAPK1/MAPK3 activates CEBPB.
  CEBPB induces expression of PPARG.
  PPARG binds RXRA.
  PPARG induces expression of MERTK, GAS6, MFGE8 and CD36.
  CX3CL1 binds 120586731 [CX3CR1].
  120586731 [CX3CR1] indirectly induces expression of MERTK.
  THBS1 binds CD36.
  CD36 indirectly activates MAP2K1/MAP2K2.
  MAP2K1/MAP2K2 phosphorylates MAPK1/MAPK3.
  ANO6 group (ANO6, ANO3, ANO4, ANO5, ANO9) changes state to Phosphatidylserine.
  CALR binds LRP1 and C1QA/C1QB/C1QC.
  C1QA/C1QB/C1QC binds LRP1 and SCARF1.
  LRP1 binds GULP1.
  SCARF1 binds GULP1.
  CD47 binds 120603478 [SIRPA_B1_G].
  120603478 [SIRPA_B1_G] activates PTPN6, PTPN11/120614076 [PTPN11], 120584012 [SIGLEC10] and PECAM1.
  120584012 [SIGLEC10] activates PTPN6 and PTPN11/120614076 [PTPN11].
  PECAM1 activates PTPN6.
  PECAM1 binds PECAM1.
  ADAM17/ADAM10/ADAM9 inhibits MERTK.
  MEGF10/MEGF11 binds C1QA/C1QB/C1QC and GULP1.
  RAB5A/RAB5B/RAB5C binds TGFBRAP1 group (TGFBRAP1, VPS8, VPS11, VPS16, VPS18, VPS33A).
  S-Adenosyl-L-methionine activates DNMT3A.
  DNMT3A indirectly inhibits DUSP7 group (DUSP7, DUSP8, DUSP4, DUSP5, DUSP2, DUSP16).
  DUSP7 group inhibits MAPK1/MAPK3.
  NAD+ activates SIRT1.
  SIRT1 activates PBX1.
  PBX1 induces expression of IL10.
  120599653 [PQLC2] changes state to L-Arginine.
  VPS11 group (VPS11, VPS16, VPS18, VPS33A, VPS39, VPS41) binds RAB7A/RAB7B.
  LIPA activates NR1H3/NR1H2 and PPARD/PPARG.
  NR1H3/NR1H2 induces expression of ALOX15, ABCA1 and TGFB1.
  PLA2G15 activates PPARD/PPARG.

[Genes]
  120617223: ubiquinol-cytochrome c reductase iron-sulfur subunit [K00411; EC 7.1.1.8]
  ALOX15 (120607865): arachidonate 15-lipoxygenase [K00460; EC 1.13.11.33]
  ALOX5 (120609662): arachidonate 5-lipoxygenase [K00461; EC 1.13.11.34]
  LIPA (120609343): lysosomal acid lipase/cholesteryl ester hydrolase [K01052; EC 3.1.1.13]
  120599661: caspase 1 [K01370; EC 3.4.22.36]
  ARG1 (120592327): arginase [K01476; EC 3.5.3.1]
  ARG2 (120612765): arginase [K01476; EC 3.5.3.1]
  ODC1 (120621966): ornithine decarboxylase [K01581; EC 4.1.1.17]
  CASP3 (120618435): caspase-3 isoform X1 [K02187; EC 3.4.22.56]
  PANX1 (120618122): pannexin 1 [K03443]
  PROS1 (120615086): protein S [K03908]
  C1QA (120596078): complement C1q subcomponent subunit A isoform X1 [K03986]
  C1QB (120596101): complement C1q subcomponent subunit B [K03987]
  C1QC (120596079): complement C1q subcomponent subunit C [K03988]
  120586731: CX3C chemokine receptor 1-like isoform X1 [K04192]
  PTGER2 (120604427): prostaglandin E2 receptor EP2 subtype [K04259]
  PTGER4 (120586164): prostaglandin E2 receptor EP4 subtype [K04261]
  P2RY2 (120590313): P2Y purinoceptor 2 [K04269]
  P2RY6 (120590318): P2Y purinoceptor 6 [K04272]
  S1PR1 (120607850): sphingosine 1-phosphate receptor 1 [K04288]
  P2RY12 (120596606): P2Y purinoceptor 12 [K04298]
  MAP2K1 (120604492): dual specificity mitogen-activated protein kinase kinase 1 isoform X1 [K04368; EC 2.7.12.2]
  MAP2K2 (120615382): dual specificity mitogen-activated protein kinase kinase 2 isoform X1 [K04369; EC 2.7.12.2]
  MAPK1 (120606851): mitogen-activated protein kinase 1 isoform X1 [K04371; EC 2.7.11.24]
  MAPK3 (120620121): LOW QUALITY PROTEIN: mitogen-activated protein kinase 3 [K04371; EC 2.7.11.24]
  RAC1 (120616613): ras-related C3 botulinum toxin substrate 1 isoform X1 [K04392]
  CASP7 (120609077): caspase-7 isoform X1 [K04397; EC 3.4.22.60]
  CRKL (120606834): crk-like protein [K04438]
  120609335: C-crk adapter molecule crk [K04438]
  120614038: C-crk adapter molecule crk [K04438]
  CRK (120621033): adapter molecule crk isoform X1 [K04438]
  MAPK13 (120597571): mitogen-activated protein kinase 13 [K04441; EC 2.7.11.24]
  MAPK14 (120597692): mitogen-activated protein kinase 14 isoform X1 [K04441; EC 2.7.11.24]
  MAPK12 (120602825): mitogen-activated protein kinase 12 isoform X1 [K04441; EC 2.7.11.24]
  MAPK11 (120602826): mitogen-activated protein kinase 11 isoform X1 [K04441; EC 2.7.11.24]
  MAPKAPK2 (120617932): MAP kinase-activated protein kinase 2 isoform X1 [K04443; EC 2.7.11.1]
  NFATC1 (120583821): nuclear factor of activated T-cells, cytoplasmic 1 isoform X1 [K04446]
  JAK2 (120619063): tyrosine-protein kinase JAK2 [K04447; EC 2.7.10.2]
  DUSP7 (120582418): dual specificity protein phosphatase 7 [K04459; EC 3.1.3.16, 3.1.3.48]
  DUSP8 (120584596): dual specificity protein phosphatase 8 [K04459; EC 3.1.3.16, 3.1.3.48]
  DUSP4 (120589064): LOW QUALITY PROTEIN: dual specificity protein phosphatase 4 [K04459; EC 3.1.3.16, 3.1.3.48]
  DUSP5 (120609105): dual specificity protein phosphatase 5 [K04459; EC 3.1.3.16, 3.1.3.48]
  DUSP2 (120610264): dual specificity protein phosphatase 2 [K04459; EC 3.1.3.16, 3.1.3.48]
  DUSP16 (120613724): dual specificity protein phosphatase 16 [K04459; EC 3.1.3.16, 3.1.3.48]
  PPARD (120597702): peroxisome proliferator-activated receptor delta isoform X1 [K04504]
  CAMK2A (120581548): calcium/calmodulin-dependent protein kinase type II subunit alpha [K04515; EC 2.7.11.17]
  CAMK2D (120589350): calcium/calmodulin-dependent protein kinase type II subunit delta [K04515; EC 2.7.11.17]
  CAMK2B (120589558): calcium/calmodulin-dependent protein kinase type II subunit beta isoform X1 [K04515; EC 2.7.11.17]
  CAMK2G (120609540): calcium/calmodulin-dependent protein kinase type II subunit gamma isoform X1 [K04515; EC 2.7.11.17]
  LRP1 (120604943): prolow-density lipoprotein receptor-related protein 1 isoform X1 [K04550]
  ADGRB1 (120588868): adhesion G protein-coupled receptor B1 [K04596]
  SPHK1 (120600331): sphingosine kinase 1 isoform X1 [K04718; EC 2.7.1.91]
  SPHK2 (120606967): sphingosine kinase 2 isoform X1 [K04718; EC 2.7.1.91]
  EPOR (120610825): erythropoietin receptor isoform X1 [K05079]
  AXL (120586595): AXL receptor tyrosine kinase [K05115; EC 2.7.10.1]
  TYRO3 (120587150): TYRO3 protein tyrosine kinase 3 [K05116; EC 2.7.10.1]
  MERTK (120610291): c-mer proto-oncogene tyrosine kinase [K05117; EC 2.7.10.1]
  EPO (120591634): erythropoietin [K05437]
  IL10 (120618001): interleukin-10 isoform X1 [K05443]
  GAS6 (120615609): growth arrest-specific protein 6 [K05464]
  CX3CL1 (120617322): LOW QUALITY PROTEIN: fractalkine [K05508]
  ABCA1 (120608703): ATP-binding cassette, subfamily A (ABC1), member 1 [K05641]
  PTPN6 (120611673): tyrosine-protein phosphatase non-receptor type 6 isoform X1 [K05697; EC 3.1.3.48]
  PTK2 (120588751): focal adhesion kinase 1 isoform X1 [K05725; EC 2.7.10.2]
  BCAR1 (120617366): breast cancer anti-estrogen resistance 1 [K05726]
  ATP2A2 (120616088): sarcoplasmic/endoplasmic reticulum calcium ATPase 2 [K05853; EC 7.2.2.10]
  ATP2A1 (120620145): sarcoplasmic/endoplasmic reticulum calcium ATPase 1 [K05853; EC 7.2.2.10]
  ATP2A3 (120621089): sarcoplasmic/endoplasmic reticulum calcium ATPase 3 isoform X1 [K05853; EC 7.2.2.10]
  CREB1 (120587583): cyclic AMP-responsive element-binding protein 1 isoform X1 [K05870]
  ADAM17 (120622059): disintegrin and metalloproteinase domain-containing protein 17 [K06059; EC 3.4.24.86]
  PLA2G15 (120593910): lysophospholipase III [K06129; EC 3.1.1.5]
  CD36 (120591746): platelet glycoprotein 4 [K06259]
  CD47 (120598149): CD47 antigen (Rh-related antigen, integrin-associated signal transducer) [K06266]
  PECAM1 (120599972): platelet endothelial cell adhesion molecule isoform X1 [K06471]
  ITGAV (120584269): integrin alpha-V isoform X1 [K06487]
  ITGB3 (120589273): integrin beta-3 isoform X1 [K06493]
  BSG (120583664): basigin [K06535]
  120603478: signal-regulatory protein beta-1-like [K06551]
  ITGB5 (120586723): integrin beta-5 isoform X1 [K06588]
  ADAM10 (120604587): disintegrin and metalloproteinase domain-containing protein 10 [K06704; EC 3.4.24.81]
  120584012: sialic acid-binding Ig-like lectin 16 [K06749]
  ADAM9 (120595418): disintegrin and metalloproteinase domain-containing protein 9 [K06834; EC 3.4.24.-]
  PTPN11 (120606707): tyrosine-protein phosphatase non-receptor type 11 [K07293; EC 3.1.3.48]
  120614076: tyrosine-protein phosphatase non-receptor type 11-like isoform X1 [K07293; EC 3.1.3.48]
  SLC2A1 (120607180): solute carrier family 2, facilitated glucose transporter member 1 isoform X1 [K07299]
  RAB14 (120605768): ras-related protein Rab-14 [K07881]
  RAB5A (120581665): ras-related protein Rab-5A isoform X1 [K07887]
  RAB5B (120604846): ras-related protein Rab-5B [K07888]
  RAB5C (120611108): ras-related protein Rab-5C [K07889]
  RAB7A (120612143): ras-related protein Rab-7a [K07897; EC 3.6.5.2]
  RAB7B (120617940): ras-related protein Rab-7b [K07898]
  RAB17 (120600825): Ras-related protein Rab-17 [K07909]
  CALR (120618527): calreticulin [K08057]
  120585046: monocarboxylate transporter 1 [K08179]
  HIF1A (120603731): hypoxia-inducible factor 1-alpha [K08268]
  GPR132 (120613963): G protein-coupled receptor 132 [K08426]
  RXRA (120606417): retinoic acid receptor RXR-alpha [K08524]
  PPARG (120621474): peroxisome proliferator-activated receptor gamma isoform X1 [K08530]
  NR1H2 (120615511): liver X receptor beta [K08535]
  NR1H3 (120607208): oxysterols receptor LXR-alpha [K08536]
  CPT1A (120584729): LOW QUALITY PROTEIN: carnitine O-palmitoyltransferase 1, liver isoform [K08765; EC 2.3.1.21]
  ARNT (120585209): aryl hydrocarbon receptor nuclear translocator isoform X1 [K09097]
  PBX1 (120617498): pre-B-cell leukemia transcription factor 1 [K09355]
  CEBPB (120603798): CCAAT/enhancer-binding protein beta [K10048]
  CH25H (120609344): cholesterol 25-hydroxylase [K10223; EC 1.14.99.38]
  SIRT1 (120609435): NAD-dependent protein deacetylase sirtuin-1 isoform X1 [K11411; EC 2.3.1.286]
  PTGS2 (120617547): prostaglandin G/H synthase 2 [K11987; EC 1.14.99.1]
  ELMO1 (120602454): engulfment and cell motility protein 1 [K12366]
  120615796: serum/glucocorticoid-regulated kinase 1 [K13302; EC 2.7.11.1]
  TGFB1 (120586591): transforming growth factor beta-1 proprotein [K13375]
  DOCK1 (120581257): dedicator of cytokinesis protein 1 isoform X1 [K13708]
  ATP8A1 (120588016): phospholipid-transporting ATPase [K14802; EC 7.6.2.1]
  ATP8A2 (120610651): phospholipid-transporting ATPase [K14802; EC 7.6.2.1]
  PLA2G6 (120614822): 85/88 kDa calcium-independent phospholipase A2 isoform X1 [K16343; EC 3.1.1.4]
  THBS1 (120587198): thrombospondin-1 [K16857]
  MFGE8 (120599261): lactadherin isoform X1 [K17253]
  NFATC2 (120603824): nuclear factor of activated T-cells, cytoplasmic 2 isoform X1 [K17332]
  NFATC3 (120593904): nuclear factor of activated T-cells, cytoplasmic 3 isoform X1 [K17333]
  NFATC4 (120608533): nuclear factor of activated T-cells, cytoplasmic 4 [K17334]
  DNMT3A (120621884): DNA (cytosine-5)-methyltransferase 3A isoform X1 [K17398; EC 2.1.1.37]
  STAB2 (120614952): stabilin-2 [K19013]
  STAB1 (120606316): stabilin-1 [K19020]
  ANO5 (120604917): anoctamin-5 isoform X1 [K19480]
  ANO3 (120605039): anoctamin-3 isoform X1 [K19498]
  ANO4 (120614972): anoctamin-4 isoform X1 [K19499]
  ANO6 (120618250): LOW QUALITY PROTEIN: anoctamin-6 [K19500]
  ANO9 (120584880): anoctamin-9 [K19503]
  CPT1B (120602813): carnitine O-palmitoyltransferase 1, muscle isoform [K19523; EC 2.3.1.21]
  CPT1C (120615532): carnitine O-palmitoyltransferase 1, brain isoform isoform X1 [K19524; EC 2.3.1.21]
  AGER (120618880): advanced glycosylation end product-specific receptor isoform X1 [K19722]
  TGFBRAP1 (120584465): vacuolar protein sorting-associated protein 3 [K20177]
  VPS8 (120592988): vacuolar protein sorting-associated protein 8 [K20178]
  VPS11 (120605693): vacuolar protein sorting-associated protein 11 homolog isoform X1 [K20179]
  VPS16 (120603462): vacuolar protein sorting-associated protein 16 homolog [K20180]
  VPS18 (120587164): vacuolar protein sorting-associated protein 18 homolog [K20181]
  VPS33A (120616052): vacuolar protein sorting-associated protein 33A [K20182]
  VPS39 (120622752): vam6/Vps39-like protein [K20183]
  VPS41 (120591749): vacuolar protein sorting-associated protein 41 homolog isoform X1 [K20184]
  HAVCR1 (120613767): hepatitis A virus cellular receptor 1 [K20413]
  HAVCR2 (120613808): hepatitis A virus cellular receptor 2 [K20414]
  GULP1 (120587450): PTB domain-containing engulfment adapter protein 1 [K23285]
  120599653: solute carrier family 66 (lysosomal lysine-arginine transporter), member 1 [K23678]
  MEGF10 (120590908): multiple epidermal growth factor-like domains protein 10 isoform X1 [K24068]
  MEGF11 (120604498): multiple epidermal growth factor-like domains protein 11 isoform X1 [K24068]
  SCARF1 (120621040): scavenger receptor class F member 1 isoform X1 [K24318]
  XKR7 (120603527): XK-related protein 4/6/7 [K26811]
  XKR4 (120607239): XK-related protein 4/6/7 [K26811]
  XKR6 (120613344): XK-related protein 4/6/7 [K26811]
  XKR9 (120585477): XK-related protein 9 [K26814]
  ATP11B (120592978): phospholipid-transporting ATPase [K26934; EC 7.6.2.1]
  ATP11C (120612317): phospholipid-transporting ATPase [K26934; EC 7.6.2.1]
  ATP11A (120615627): phospholipid-transporting ATPase [K26934; EC 7.6.2.1]
  TMEM30A (120594944): cell cycle control protein 50 [K26935]
  TMEM30B (120603705): cell cycle control protein 50 [K26935]
  TIMD4 (120613757): T-cell immunoglobulin and mucin domain-containing protein 4 [K26936]
